AGORA2 Porphyromonas gingivalis A7436: Methionine and cysteine metabolism
Organism: Porphyromonas gingivalis A7436
7 reactions and 5 genes.
Reactions are grouped by the subsystem they have in other AGORA2 strains.

1. S-adenosylhomocysteine nucleosidase reversible (AHCYSNS_r), EC 3.2.2.9
   S-Adenosyl-L-homocysteine + Water <=> Adenine + S-Ribosyl-L-homocysteine  (cytoplasm)
   Genes: Porphyromonas_gingivalis_A7436__.RAST.CDS.1562 and Porphyromonas_gingivalis_A7436__.RAST.CDS.1562
   MetaNetX MNXR579

2. S-ribosylhomocysteine cleavage enzyme (RHCCE), EC 4.4.1.21
   S-Ribosyl-L-homocysteine => 4,5-dihydroxy-2,3-pentanedione + L-homocysteine  (cytoplasm)
   Genes: Porphyromonas_gingivalis_A7436__.RAST.CDS.1561
   MetaNetX MNXR4623

3. Cysteine Desulfhydrase (CYSDS), EC 4.4.1.1
   L-cysteine + Water => Hydrogen sulfide + Ammonium + Pyruvate  (cytoplasm)
   MetaNetX MNXR82085

4. L-methionine-S-oxide reductase, reversible (METSOXR1r), EC 1.8.4.13, 1.8.4.14
   L-Methionine Sulfoxide + Reduced thioredoxin <=> Water + L-methionine + Oxidized thioredoxin  (cytoplasm)
   Genes: Porphyromonas_gingivalis_A7436__.RAST.CDS.2131
   MetaNetX MNXR83306

5. Methionine Adenosyltransferase (METAT), EC 2.5.1.6
   ATP + Water + L-methionine => S-Adenosyl-L-methionine + hydrogenphosphate + Diphosphate  (cytoplasm)
   Genes: Porphyromonas_gingivalis_A7436__.RAST.CDS.1933
   Rhea 21083; KEGG R00177; MetaNetX MNXR101407

6. methionine g lyase (METGL), EC 4.4.1.11
   Water + L-methionine => 2-Oxobutanoate + Methanethiol + Ammonium  (cytoplasm)
   MetaNetX MNXR83302

7. L-Serine Ammonia-Lyase Ec:4.3.1.17 (r0060)
   L-serine => Ammonium + Pyruvate  (cytoplasm)
   Genes: Porphyromonas_gingivalis_A7436__.RAST.CDS.81 and Porphyromonas_gingivalis_A7436__.RAST.CDS.81
   MetaNetX MNXR84190